Bifidobacterium_34 (cgj-tang/MAMBO_MCMC_run): Peptidoglycan biosynthesis
Organism: an organism or community that the file does not name
6 reactions and 5 genes.
The model file names no subsystems; reactions are grouped by the subsystem or pathway that their identifiers have in BiGG, VMH, KEGG or MetaCyc, so a group may be only a fragment of its pathway.

1. Undecaprenyl-diphosphate phosphohydrolase, EC 3.6.1.27
   H2O + Bactoprenyl diphosphate => Phosphate + H+ + Undecaprenylphosphate  (cytosol_0)
   Genes: kb|g.1296.peg.156

2. UDPMurAc(oyl-L-Ala-D-gamma-Glu-L-Lys-D-Ala-D-Ala):undecaprenyl-, EC 2.7.8.13
   Undecaprenylphosphate + UDP-N-acetylmuramoyl-L-alanyl-D-glutamyl-6-carboxy-L-lysyl-D-alanyl- D-alanine <=> UMP + Undecaprenyl-diphospho-N-acetylmuramoyl-L-alanyl-D-glutamyl-meso-2-6-diaminopimeloyl-D-alanyl-D-alanine  (cytosol_0)
   Genes: kb|g.1296.peg.718

3. UDPMurAc(oyl-L-Ala-D-gamma-Glu-L-Lys-D-Ala-D-Ala):undecaprenyl-, EC 2.7.8.13
   Undecaprenylphosphate + UDPMurAc(oyl-L-Ala-D-gamma-Glu-L-Lys-D-Ala-D-Ala) <=> UMP + MurAc(oyl-L-Ala-D-gamma-Glu-L-Lys-D-Ala-D-Ala)-diphospho- undecaprenol  (cytosol_0)
   Genes: kb|g.1296.peg.718

4. UDP-N-acetylglucosamine-N-acetylmuramyl-(pentapeptide)pyrophosphoryl-undecaprenol N-acetylglucosamine transferase, EC 2.4.1.227
   UDP-N-acetylglucosamine + MurAc(oyl-L-Ala-D-gamma-Glu-L-Lys-D-Ala-D-Ala)-diphospho- undecaprenol <=> UDP + Undecaprenyl-diphospho-N-acetylmuramoyl-(N-acetylglucosamine)-L-alanyl-gamma-D-glutamyl-L-lysyl-D-alanyl-D-alanine  (cytosol_0)
   Genes: kb|g.1296.peg.40

5. Undecaprenyl-diphospho-N-acetylmuramoyl-(N-acetylglucosamine)-, EC 6.3.5.-
   ATP + NH3 + Undecaprenyl-diphospho-N-acetylmuramoyl-(N-acetylglucosamine)-L-alanyl-gamma-D-glutamyl-L-lysyl-D-alanyl-D-alanine => ADP + Phosphate + H+ + Undecaprenyl-diphospho-N-acetylmuramoyl-(N-acetylglucosamine)-L-alanyl-D-isoglutaminyl-L-lysyl-D-alanyl-D-alanine  (cytosol_0)
   Genes: (kb|g.1296.peg.725) or (kb|g.1296.peg.86)

6. UDP-N-acetylglucosamine-N-acetylmuramyl-(pentapeptide)pyrophosphoryl-undecaprenol N-acetylglucosamine transferase, EC 2.4.1.227
   UDP-N-acetylglucosamine + Undecaprenyl-diphospho-N-acetylmuramoyl-L-alanyl-D-glutamyl-meso-2-6-diaminopimeloyl-D-alanyl-D-alanine <=> UDP + Undecaprenyl-diphospho-N-acetylmuramoyl--N-acetylglucosamine-L-ala-D-glu-meso-2-6-diaminopimeloyl-D-ala-D-ala  (cytosol_0)
   Genes: kb|g.1296.peg.40